One subsystem of The Consensus Genome-Scale Metabolic Model of Yeast (hongzhonglu/digital_cell_course), a genome-scale metabolic model of Saccharomyces cerevisiae S288C: 24 reactions and 11 genes.

reaction | equation | compartment | EC | gene rule | PMID
acetyl-CoA ACP transacylase | acetyl-CoA + ACP1 <=> acetyl-ACP + CoA | mitochondrion | - | ACP1 [YKL192C] | 15387819
acetyl-CoA carboxylase, reaction | acetyl-CoA + ATP + bicarbonate => ADP + H+ + malonyl-CoA + phosphate | cytoplasm | 6.3.4.14 | BPL1 [YDL141W] and ACC1 [YNR016C] | -
fatty-acyl-CoA synthase (n-C16:0CoA) | acetyl-CoA + 21 H+ + 7 malonyl-CoA + 14 NADPH => 7 CO2 + 7 CoA + 7 H2O + 14 NADP(+) + palmitoyl-CoA | cytoplasm | 2.3.1.86 | FAS1 [YKL182W] and FAS2 [YPL231W] | 22345606
fatty-acyl-CoA synthase (n-C18:0CoA) | acetyl-CoA + 24 H+ + 8 malonyl-CoA + 16 NADPH => 8 CO2 + 8 CoA + 8 H2O + 16 NADP(+) + stearoyl-CoA | cytoplasm | 2.3.1.86 | FAS1 [YKL182W] and FAS2 [YPL231W] | 22345606
malonyl-CoA-ACP transacylase | malonyl-CoA + ACP1 <=> carboxyacetyl-ACP + CoA | mitochondrion | 2.3.1.39 | ACP1 [YKL192C] and MCT1 [YOR221C] | 15387819
fatty-acid--CoA ligase (dodecanoate), ER membrane | CoA + ATP + laurate <=> lauroyl-CoA + AMP + diphosphate | endoplasmic reticulum membrane | 6.2.1.3 | FAA1 [YOR317W] | 22345606
fatty-acid--CoA ligase (tetradecanoate), ER membrane | CoA + ATP + myristate <=> myristoyl-CoA + AMP + diphosphate | endoplasmic reticulum membrane | 6.2.1.3 | FAA4 [YMR246W] or FAA1 [YOR317W] | 22345606
fatty-acid--CoA ligase (hexadecanoate), ER membrane | CoA + ATP + palmitate <=> palmitoyl-CoA + AMP + diphosphate | endoplasmic reticulum membrane | 6.2.1.3 | FAA4 [YMR246W] or FAA1 [YOR317W] | 22345606
fatty-acid--CoA ligase (hexadecenoate), ER membrane | CoA + ATP + palmitoleate <=> palmitoleoyl-CoA(4-) + AMP + diphosphate | endoplasmic reticulum membrane | 6.2.1.3 | FAA4 [YMR246W] or FAA1 [YOR317W] | 22345606
fatty-acid--CoA ligase (octadecanoate), ER membrane | CoA + ATP + stearate <=> stearoyl-CoA + AMP + diphosphate | endoplasmic reticulum membrane | 6.2.1.3 | FAA4 [YMR246W] or FAA1 [YOR317W] | 22345606
fatty-acid--CoA ligase (octadecenoate), ER membrane | CoA + ATP + oleate <=> oleoyl-CoA + AMP + diphosphate | endoplasmic reticulum membrane | 6.2.1.3 | FAA4 [YMR246W] or FAA1 [YOR317W] | 22345606
fatty-acid--CoA ligase (dodecanoate), lipid particle | CoA + ATP + laurate <=> diphosphate + AMP + lauroyl-CoA | lipid particle | 6.2.1.3 | FAA1 [YOR317W] | 22345606
fatty-acid--CoA ligase (tetradecanoate), lipid particle | CoA + ATP + myristate <=> diphosphate + AMP + myristoyl-CoA | lipid particle | 6.2.1.3 | FAA4 [YMR246W] or FAA1 [YOR317W] | 22345606
fatty-acid--CoA ligase (hexadecanoate), lipid particle | CoA + ATP + palmitate <=> diphosphate + AMP + palmitoyl-CoA | lipid particle | 6.2.1.3 | FAA4 [YMR246W] or FAA1 [YOR317W] | 22345606
fatty-acid--CoA ligase (hexadecenoate), lipid particle | CoA + ATP + palmitoleate <=> diphosphate + AMP + palmitoleoyl-CoA(4-) | lipid particle | 6.2.1.3 | FAA4 [YMR246W] or FAA1 [YOR317W] | 22345606
fatty-acid--CoA ligase (octadecanoate), lipid particle | CoA + ATP + stearate <=> diphosphate + AMP + stearoyl-CoA | lipid particle | 6.2.1.3 | FAA4 [YMR246W] or FAA1 [YOR317W] | 22345606
fatty-acid--CoA ligase (octadecenoate), lipid particle | CoA + ATP + oleate <=> diphosphate + AMP + oleoyl-CoA | lipid particle | 6.2.1.3 | FAA4 [YMR246W] or FAA1 [YOR317W] | 22345606
fatty-acid--CoA ligase (behenate), ER membrane | CoA + ATP + behenate <=> docosanoyl-CoA + AMP + diphosphate | endoplasmic reticulum membrane | - | FAT1 [YBR041W] | 22345606
fatty-acid--CoA ligase (lignoceric acid), ER membrane | CoA + ATP + lignoceric acid <=> tetracosanoyl-CoA + AMP + diphosphate | endoplasmic reticulum membrane | - | FAT1 [YBR041W] | 22345606
fatty-acid--CoA ligase (cerotic acid), ER membrane | CoA + ATP + cerotic acid <=> hexacosanoyl-CoA + AMP + diphosphate | endoplasmic reticulum membrane | - | FAT1 [YBR041W] | 22345606
fatty-acid--CoA ligase (behenate), lipid particle | CoA + ATP + behenate <=> diphosphate + AMP + docosanoyl-CoA | lipid particle | - | FAT1 [YBR041W] | 22345606
fatty-acid--CoA ligase (lignoceric acid), lipid particle | CoA + ATP + lignoceric acid <=> diphosphate + AMP + tetracosanoyl-CoA | lipid particle | - | FAT1 [YBR041W] | 22345606
fatty-acid--CoA ligase (cerotic acid), lipid particle | CoA + ATP + cerotic acid <=> diphosphate + AMP + hexacosanoyl-CoA | lipid particle | - | FAT1 [YBR041W] | 22345606
long-chain-fatty-acid---CoA ligase | ATP + CoA + (9Z,12Z)-octadecadienoate => AMP + diphosphate + trans-2,cis-9-octadecadienoyl-CoA | cytoplasm | 6.2.1.3 | FAA1 [YOR317W] or FAA2 [YER015W] or FAA4 [YMR246W] or FAA3 [YIL009W] | -

Genes: ACP1, BPL1, ACC1, MCT1, FAS1, FAS2, FAA1, FAA4, FAT1, FAA2, FAA3

Subsystem: Fatty acid biosynthesis